One subsystem of AGORA2 Streptococcus agalactiae LADL 05 108a, a genome-scale metabolic model of Streptococcus agalactiae LADL 05 108a, version 2.01: 4 reactions and 5 genes.

reaction | equation | compartment | EC | gene rule | PMID
glutamate racemase | D-Glutamate ⇌ L-glutamate | cytosol | 5.1.1.3 | QZ37_RS06785 or racE [WP_000378351.1] | -
ATP:L-glutamate 1-phosphotransferase | ATP + L-glutamate + H+ ⇌ ADP + L-Glutamyl 1-phosphate | cytosol | - | WP_001096754.1 or QZ37_RS07560 | -
Glutamine Synthetase | ATP + L-glutamate + Ammonium → ADP + L-glutamine + H+ + phosphate | cytosol | 6.3.1.2 | QZ37_RS07545 | -
1-pyrroline-5-carboxylate dehydrogenase | 1-Pyrroline-5-carboxylate + 2 H2O + NAD+ → L-glutamate + H+ + NADH | cytosol | 1.5.1.12 | - | -

Genes: WP_001096754.1, QZ37_RS07560, QZ37_RS07545, QZ37_RS06785, racE

Subsystem: Glutamate metabolism